Biosynthesis of various antibiotics - Paenibacillus sp. RUD330
KEGG pathway prud00998
Organism: Paenibacillus sp. RUD330 (Prokaryotes > Bacteria > Bacilli > Paenibacillus)
Derived from the reference map by orthology, which does not show that the pathway is active here.
Only part of this genome's gene assignments is listed here.
Class: Metabolism > Biosynthesis of other secondary metabolites

[Reactions]
  Anthraniloyl-CoA => 2-Methylquinolin-4-ol. Anthraniloyl-CoA + 2 Malonyl-CoA <=> 2-Methylquinolin-4-ol + 3 CO2 + 3 CoA (R12049, EC 2.3.1.-). Catalysed by acyl carrier protein: acpP (CIC07_06010).
  O-Phospho-L-serine => N-[(2S)-2-Amino-2-carboxyethyl]-L-glutamate. O-Phospho-L-serine + L-Glutamate <=> N-[(2S)-2-Amino-2-carboxyethyl]-L-glutamate + Orthophosphate (R11705, EC 2.5.1.140). Catalysed by N-(2-amino-2-carboxyethyl)-L-glutamate synthase: sbnA (CIC07_18540).
